A KEGG organism pathway
Organism: Commensalibacter melissae AMU001 (Prokaryotes > Bacteria > Alphaproteobacteria > Commensalibacter)
Derived from the reference map by orthology, which does not show that the pathway is active here.

[Reaction sequence 1]
(1) Phosphoenolpyruvate + D-Erythrose 4-phosphate => 2-Dehydro-3-deoxy-D-arabino-heptonate 7-phosphate. Phosphoenolpyruvate + D-Erythrose 4-phosphate + H2O <=> 2-Dehydro-3-deoxy-D-arabino-heptonate 7-phosphate + Orthophosphate (R01826, EC 2.5.1.54). Catalysed by 3-deoxy-7-phosphoheptulonate synthase: D9V35_06090.
(2) 2-Dehydro-3-deoxy-D-arabino-heptonate 7-phosphate => 3-Dehydroquinate. 2-Dehydro-3-deoxy-D-arabino-heptonate 7-phosphate <=> 3-Dehydroquinate + Orthophosphate (R03083, EC 4.2.3.4). Catalysed by shikimate kinase / 3-dehydroquinate synthase: D9V35_06480.
(3) 3-Dehydroquinate <=> 3-Dehydroshikimate. 3-Dehydroquinate <=> 3-Dehydroshikimate + H2O (R03084, EC 4.2.1.10). Catalysed by 3-dehydroquinate dehydratase II: aroQ (D9V35_00135).
(4) 3-Dehydroshikimate <=> Shikimate. Shikimate + NADP+ <=> 3-Dehydroshikimate + NADPH + H+ (R02413, EC 1.1.1.25). Catalysed by shikimate dehydrogenase: D9V35_05045.
(5) Shikimate => Shikimate 3-phosphate. ATP + Shikimate <=> ADP + Shikimate 3-phosphate (R02412, EC 2.7.1.71). Catalysed by shikimate kinase / 3-dehydroquinate synthase: D9V35_06480.
(6) Shikimate 3-phosphate <=> 5-O-(1-Carboxyvinyl)-3-phosphoshikimate. Phosphoenolpyruvate + Shikimate 3-phosphate <=> Orthophosphate + 5-O-(1-Carboxyvinyl)-3-phosphoshikimate (R03460, EC 2.5.1.19). Catalysed by 3-phosphoshikimate 1-carboxyvinyltransferase: aroA (D9V35_03045).
(7) 5-O-(1-Carboxyvinyl)-3-phosphoshikimate => Chorismate. 5-O-(1-Carboxyvinyl)-3-phosphoshikimate <=> Chorismate + Orthophosphate (R01714, EC 4.2.3.5). Catalysed by chorismate synthase: D9V35_00070.

[Reaction sequence 2]
(1) Chorismate => Anthranilate. Chorismate + Ammonia <=> Anthranilate + Pyruvate + H2O (R00985, EC 4.1.3.27). Catalysed by anthranilate synthase component I: trpE (D9V35_04865); anthranilate synthase component II: D9V35_04860. Alternatively: Chorismate + L-Glutamine <=> Anthranilate + Pyruvate + L-Glutamate (R00986, EC 4.1.3.27). Catalysed by anthranilate synthase component I: trpE; anthranilate synthase component II: D9V35_04860.
(2) Anthranilate <=> N-(5-Phospho-D-ribosyl)anthranilate. N-(5-Phospho-D-ribosyl)anthranilate + Diphosphate <=> Anthranilate + 5-Phospho-alpha-D-ribose 1-diphosphate (R01073, EC 2.4.2.18). Catalysed by anthranilate phosphoribosyltransferase: trpD (D9V35_04855).
(3) N-(5-Phospho-D-ribosyl)anthranilate <=> 1-(2-Carboxyphenylamino)-1-deoxy-D-ribulose 5-phosphate (R03509, EC 5.3.1.24). Catalysed by phosphoribosylanthranilate isomerase: D9V35_08145.
(4) 1-(2-Carboxyphenylamino)-1-deoxy-D-ribulose 5-phosphate <=> Indoleglycerol phosphate. 1-(2-Carboxyphenylamino)-1-deoxy-D-ribulose 5-phosphate <=> Indoleglycerol phosphate + CO2 + H2O (R03508, EC 4.1.1.48). Catalysed by indole-3-glycerol phosphate synthase: trpC (D9V35_04850).
(5) Indoleglycerol phosphate <=> L-Tryptophan. L-Serine + Indoleglycerol phosphate <=> L-Tryptophan + D-Glyceraldehyde 3-phosphate + H2O (R02722, EC 4.2.1.20). Catalysed by tryptophan synthase alpha chain: D9V35_08765; tryptophan synthase beta chain: trpB (D9V35_08760).

[Reaction sequence 3]
(1) Chorismate <=> Prephenate (R01715, EC 5.4.99.5). Catalysed by chorismate mutase: D9V35_07160.
(2) Prephenate => Phenylpyruvate. Prephenate <=> Phenylpyruvate + H2O + CO2 (R01373, EC 4.2.1.51). Catalysed by prephenate dehydratase: D9V35_04725.
(3) Phenylpyruvate <=> L-Phenylalanine. L-Phenylalanine + 2-Oxoglutarate <=> Phenylpyruvate + L-Glutamate (R00694, EC 2.6.1.1, 2.6.1.9). Catalysed by aspartate aminotransferase: D9V35_00635, D9V35_00640; histidinol-phosphate aminotransferase: D9V35_00300.

[Further reactions]
  Prephenate <=> 3-(4-Hydroxyphenyl)pyruvate. Prephenate + NAD+ <=> 3-(4-Hydroxyphenyl)pyruvate + CO2 + NADH + H+ (R01728, EC 1.3.1.12). Catalysed by cyclohexadieny/prephenate dehydrogenase: D9V35_08255.
  3-(4-Hydroxyphenyl)pyruvate <=> L-Tyrosine. L-Tyrosine + 2-Oxoglutarate <=> 3-(4-Hydroxyphenyl)pyruvate + L-Glutamate (R00734, EC 2.6.1.1, 2.6.1.9). Catalysed by aspartate aminotransferase: D9V35_00635, D9V35_00640; histidinol-phosphate aminotransferase: D9V35_00300.
  L-Arogenate => L-Tyrosine. L-Arogenate + NAD+ <=> L-Tyrosine + CO2 + NADH + H+ (R00732, EC 1.3.1.43). Catalysed by cyclohexadieny/prephenate dehydrogenase: D9V35_08255.
  L-Arogenate => L-Phenylalanine. L-Arogenate <=> L-Phenylalanine + H2O + CO2 (R00691, EC 4.2.1.51). Catalysed by prephenate dehydratase: D9V35_04725.
  Indoleglycerol phosphate <=> Indole. Indoleglycerol phosphate <=> Indole + D-Glyceraldehyde 3-phosphate (R02340, EC 4.2.1.20). Catalysed by tryptophan synthase alpha chain: D9V35_08765; tryptophan synthase beta chain: trpB.
  Indole => L-Tryptophan. L-Serine + Indole <=> L-Tryptophan + H2O (R00674, EC 4.2.1.20). Catalysed by tryptophan synthase alpha chain: D9V35_08765; tryptophan synthase beta chain: trpB.

The pathway described above: Phenylalanine, tyrosine and tryptophan biosynthesis - Commensalibacter melissae AMU001
KEGG pathway coq00400
Class: Metabolism > Amino acid metabolism

[Modules complete in this genome]
  Shikimate pathway, phosphoenolpyruvate + erythrose-4P => chorismate (M00022)
  Tryptophan biosynthesis, chorismate => tryptophan (M00023)
